Pentose and glucuronate interconversions in Citrobacter koseri ATCC BAA-895
Subsystem of 290338.8 (emmamglass/ProbioticsAndWomensHealth), a genome-scale metabolic model of Citrobacter koseri ATCC BAA-895. It holds 30 reactions and 48 genes.
The model file names no subsystems; reactions are grouped by the subsystem or pathway that their identifiers have in BiGG, VMH, KEGG or MetaCyc, so a group may be only a fragment of its pathway.
Gene identifiers with a prefix, such as lpil:LIP_2200, appear to be sequence matches in KEGG and can belong to other species.

1. 2,3-cis-polyol(DPN) dehydrogenase (C3-5) (rxn37675_c), EC 1.1.1.9
   Xylitol + NAD <=> NADH + H+ + D-Lyxulose  (cytosol)
   Genes: lpil:LIP_2200

2. D-Lyxose aldose-ketose-isomerase (rxn15277_c), EC 5.3.1.15
   D-Lyxulose <=> alpha-D-Lyxose  (cytosol)
   Genes: cko:CKO_03796

3. Xylulokinase (rxn32122_c), EC 2.7.1.17
   ATP + D-Lyxulose <=> ADP + H+ + D-Xylulose5-phosphate  (cytosol)
   Genes: cko:CKO_00693 or pmad:BAY61_05295 or cko:CKO_05020

4. L-ribulose-5-phosphate 4-epimerase (rxn04082_c), EC 5.1.3.4
   L-ribulose-5-phosphate <=> D-Xylulose5-phosphate  (cytosol)
   Genes: cko:CKO_03321 or cko:CKO_03636 or cko:CKO_05041

5. D-xylose aldose-ketose-isomerase (rxn38835_c), EC 5.3.1.5
   alpha-D-Xylose <=> D-Lyxulose  (cytosol)
   Genes: cko:CKO_05021

6. D-arabinitol:NAD 4-oxidoreductase (rxn03883_c), EC 1.1.1.11
   D-Lyxitol + NAD <=> NADH + H+ + D-Lyxulose  (cytosol)
   Genes: cko:CKO_00692 or psts:E05_23030

7. D-Mannonate:NAD+ 5-oxidoreductase (rxn01775_c), EC 1.1.1.57
   D-Mannonate + NAD <=> D-Fructuronate + NADH + H+  (cytosol)
   Genes: cko:CKO_03733 or kox:KOX_25840 or cko:CKO_01572

8. D-glucuronate aldose-ketose-isomerase (rxn15213_c), EC 5.3.1.12
   beta-D-Glucuronic acid <=> D-Fructuronate  (cytosol)
   Genes: cko:CKO_03735 or cko:CKO_04494

9. D-mannonate hydro-lyase (rxn03885_c), EC 4.2.1.8
   D-Mannonate => H2O + 2-keto-3-deoxygluconate  (cytosol)
   Genes: cko:CKO_00609 or csz:CSSP291_08550 or sgl:SG1838 or cko:CKO_01575 or cko:CKO_03736

10. 2-Dehydro-3-deoxy-D-gluconate:NAD+ 5-oxidoreductase (rxn01124_c), EC 1.1.1.125, 1.1.1.127
   2-keto-3-deoxygluconate + NAD <=> 2,5-Diketo-3-deoxy-D-gluconate + NADH + H+  (cytosol)
   Genes: cko:CKO_04130 or cko:CKO_01753 or oih:OB2814 or cko:CKO_04219

11. 5-Dehydro-4-deoxy-D-glucuronate ketol-isomerase (rxn03043_c), EC 5.3.1.17
   5-Dehydro-4-deoxy-D-glucuronate <=> 2,5-Diketo-3-deoxy-D-gluconate  (cytosol)
   Genes: cko:CKO_04220

12. 2-Dehydro-3-Deoxy-D-Pentonate Glycolaldehyde-Lyase (Pyruvate-Forming) (rxn01306_c), EC 4.1.2.28
   2-Dehydro-3-deoxy-D-xylonate <=> Pyruvate + Glycolaldehyde  (cytosol)
   Genes: cko:CKO_03091 or cko:CKO_05139

13. L-Xylulose 1-Phosphate Glycolaldehyde-Lyase (Glycerone-Phosphate-Forming) (rxn01308_c), EC 4.1.2.19
   L-Xylulose 1-phosphate <=> Glycolaldehyde + Glycerone-phosphate  (cytosol)
   Genes: cko:CKO_03103

14. L-Arabinose aldose-ketose-isomerase (rxn15245_c), EC 5.3.1.4
   alpha-L-Arabinose <=> L-Ribulose  (cytosol)
   Genes: cko:CKO_03320

15. ATP:L-ribulose 5-phosphotransferase (rxn01763_c), EC 2.7.1.16
   ATP + L-Ribulose <=> L-ribulose-5-phosphate + ADP + H+  (cytosol)
   Genes: cko:CKO_03319

16. Ribulose Phosphate 3 Epimerase (rxn33862_c), EC 5.-.-.-, 5.1.3.1, 5.1.3.22
   L-ribulose-5-phosphate <=> L-Xylulose 5-phosphate  (cytosol)
   Genes: cko:CKO_05040 or cko:CKO_03638

17. ATP:L-xylulose 5-phosphotransferase (rxn01389_c), EC 2.7.1.53
   L-Lyxulose + ATP <=> L-Xylulose 5-phosphate + ADP + H+  (cytosol)
   Genes: cko:CKO_05037

18. ATP:3-dehydro-L-gulonate 6-phosphotransferase (rxn04930_c), EC 2.7.1.53
   3-Dehydro-L-gulonate + ATP <=> ADP + H+ + 3-keto-L-gulonate-6-phosphate  (cytosol)
   Genes: cko:CKO_05037

19. 3-dehydro-L-gulonate-6-phosphate carboxy-lyase (rxn04928_c), EC 4.1.1.85
   3-keto-L-gulonate-6-phosphate + H+ => CO2 + L-Xylulose 5-phosphate  (cytosol)
   Genes: elg:BH714_16640 or cko:CKO_05039

20. Ribitol:NAD+ 2-oxidoreductase (rxn15276_c), EC 1.1.1.56
   Ribitol + NAD <=> NADH + H+ + alpha-D-Ribulose  (cytosol)
   Genes: cko:CKO_00689

21. ATP:D-ribulose 5-phosphotransferase (rxn15219_c), EC 2.7.1.16
   alpha-D-Ribulose + ATP <=> ADP + H+ + D-Ribulose5-phosphate  (cytosol)
   Genes: cko:CKO_00688 or cko:CKO_03319

22. D-xylose:NADP+ 1-oxidoreductase (rxn15188_c), EC 1.1.1.179
   beta-D-Xylose + NADP <=> D-Xylonolactone + NADPH + H+  (cytosol)
   Genes: pri:PRIO_6414 or atm:ANT_01810

23. D-xylose:NAD+ 1-oxidoreductase (rxn15186_c), EC 1.1.1.121
   NAD + beta-D-Xylose <=> NADH + H+ + D-Xylonolactone  (cytosol)
   Genes: pri:PRIO_6414 or atm:ANT_01810

24. GALU (rxn38117_c), EC 2.7.7.9
   UTP + Glucose-1-phosphate <=> PPi + UDP-glucose  (cytosol)
   Genes: cko:CKO_00745 or cko:CKO_01314

25. D-Altronate:NAD+ 3-oxidoreductase (rxn01857_c), EC 1.1.1.58
   D-Altronate + NAD <=> D-Tagaturonate + NADH + H+  (cytosol)
   Genes: sbu:SpiBuddy_3010 or cko:CKO_01541

26. D-Galacturonate aldose-ketose-isomerase (rxn15293_c), EC 5.3.1.12
   galacturonate <=> D-Tagaturonate  (cytosol)
   Genes: cko:CKO_03735 or cko:CKO_04494

27. D-Altronate Hydro-Lyase (2-Dehydro-3-Deoxy-D-Gluconate-Forming) (rxn01122_c), EC 4.2.1.7
   D-Altronate => H2O + 2-keto-3-deoxygluconate  (cytosol)
   Genes: ebf:D782_0031 or cko:CKO_04493

28. Atp:L-Xylulose 1-Phosphotransferase (rxn01390_c), EC 2.7.1.5
   ATP + L-Lyxulose <=> ADP + H+ + L-Xylulose 1-phosphate  (cytosol)
   Genes: cko:CKO_03100

29. 3-Dehydro-L-gulonate:NAD+ 2-oxidoreductase (rxn01911_c), EC 1.1.1.130
   NAD + 3-Dehydro-L-gulonate <=> 2,3-Dioxo-L-gulonate + NADH + H+  (cytosol)
   Genes: cko:CKO_05033

30. 3-Dehydro-L-gulonate:NADP+ 2-oxidoreductase (rxn01912_c), EC 1.1.1.130
   NADP + 3-Dehydro-L-gulonate <=> NADPH + H+ + 2,3-Dioxo-L-gulonate  (cytosol)
   Genes: cko:CKO_05033

Genes: cko:CKO_03796, cko:CKO_04130, cko:CKO_01753, oih:OB2814, cko:CKO_04219, cko:CKO_00693, pmad:BAY61_05295, cko:CKO_05020, lpil:LIP_2200, cko:CKO_03321, cko:CKO_03636, cko:CKO_05041, cko:CKO_00688, cko:CKO_03319, cko:CKO_03103, cko:CKO_05021, cko:CKO_05040, cko:CKO_03638, elg:BH714_16640, cko:CKO_05039, cko:CKO_03733, kox:KOX_25840, cko:CKO_01572, cko:CKO_00692, psts:E05_23030, cko:CKO_00609, csz:CSSP291_08550, sgl:SG1838, cko:CKO_01575, cko:CKO_03736, cko:CKO_03091, cko:CKO_05139, cko:CKO_03320, cko:CKO_05037, cko:CKO_00689, pri:PRIO_6414, atm:ANT_01810, cko:CKO_00745, cko:CKO_01314, sbu:SpiBuddy_3010, cko:CKO_01541, cko:CKO_03735, cko:CKO_04494, ebf:D782_0031, cko:CKO_04493, cko:CKO_04220, cko:CKO_03100, cko:CKO_05033